One subsystem of SRR9275195.asm1 (Gibbons-Lab/2021_microbiome_course_data), a genome-scale metabolic model of an organism or community that the file does not name: 4 reactions and 2 genes.
The model file names no subsystems; reactions are grouped by the subsystem or pathway that their identifiers have in BiGG, VMH, KEGG or MetaCyc, so a group may be only a fragment of its pathway.

1. 4 amino 5 hydroxymethyl 2 methylpyrimidine synthetase
   5-amino-1-(5-phospho-D-ribosyl)imidazole + 2 H+ → 4-Amino-5-hydroxymethyl-2-methylpyrimidine + Glycolaldehyde + Phosphate  (cytosol)
   Genes: k141_11_80

2. Thiamin phosphatase, EC 3.1.3.2
   H2O + Thiamin monophosphate → Phosphate + Thiamin  (cytosol)

3. Thiaminase, EC 3.5.99.2
   H2O + Thiamin → 4-Amino-5-hydroxymethyl-2-methylpyrimidine + 4-Methyl-5-(2-hydroxyethyl)-thiazole + H+  (cytosol)

4. Thiazole synthesis from xylulose
   L-Cysteine + 1-deoxy-D-xylulose + Oxidized ferredoxin + L-Tyrosine → 4-Hydroxy-benzyl alcohol + 4-Methyl-5-(2-hydroxyethyl)-thiazole + CO2 + Reduced ferredoxin + H2O + 2 H+ + Ammonium + Pyruvate  (cytosol)
   Genes: k141_45_97

Genes: k141_11_80, k141_45_97

Subsystem: Thiamine metabolism